One subsystem of MegaModel for ASV00144 from 3 GCFs (ModelSEED/ProjectNotebooks), a genome-scale metabolic model of an organism or community that the file does not name: 5 reactions and 9 genes.
The model file names no subsystems; reactions are grouped by the subsystem or pathway that their identifiers have in BiGG, VMH, KEGG or MetaCyc, so a group may be only a fragment of its pathway.

reaction | equation | compartment | EC | gene rule | PMID
dCMP deaminase irreversible | dCMP + H2O + H+ → dUMP + Ammonium | cytosol | - | HMPREF9323_RS02300 or WP_004698508.1 | -
NAD dependent dihydoorotic acid dehydrogenase | (S)-dihydroorotate + NAD+ → Orotate + H+ + NADH | cytosol | - | 768727.3.1648_11.peg or 768727.3.1649_10.peg | -
Dihydropyrimidinase (5, 6-Dihydrouracil) | 5,6-dihydrouracil + H2O → N-carbamoyl-beta-alaninate + H+ | cytosol | 3.5.2.2 | WP_004698618.1 or HMPREF9323_RS09345 or HMPREF9323_RS08820 | -
Dihydropyrimidinase (Dihydrothymine) | 5,6-dihydrothymine + H2O → 3-Ureidoisobutyrate + H+ | cytosol | 3.5.2.2 | HMPREF9323_RS09345 or WP_004698618.1 or HMPREF9323_RS08820 | -
pyrimidine nucleoside phosphorylase cytosine | cytosine + alpha-D-Ribose 1-phosphate ⇌ Cytidine + phosphate | cytosol | 2.4.2.2 | WP_004698363.1 or HMPREF9323_RS07790 | -

Subsystem: Pyrimidine catabolism